Lactobacillus sp. FMNP02 (Tjmoutinho/Lactobacillus): Starch and sucrose metabolism
Organism: Lactobacillus sp. FMNP02
9 reactions and 13 genes.
The model file names no subsystems; reactions are grouped by the subsystem or pathway that their identifiers have in BiGG, VMH, KEGG or MetaCyc, so a group may be only a fragment of its pathway.

- H2O + Maltose -> 2 D-Glucose in the cytosol. maltose glucohydrolase (EC 3.2.1.20), encoded by 1590063_._3_._peg_._1926 or (1590063_._3_._peg_._2499 or 1590063_._3_._peg_._2572 or 1590063_._3_._peg_._2573).
- Phosphate + TRHL <-> D-Glucose + beta-D-Glucose 1-phosphate in the cytosol. alpha,alpha-Trehalose:orthophosphate beta-D-glucosyltransferase (EC 2.4.1.64), encoded by 1590063_._3_._peg_._180.
- Phosphate + Maltose <-> D-Glucose + beta-D-Glucose 1-phosphate in the cytosol. Maltose:phosphate 1-beta-D-glucosyltransferase (EC 2.4.1.8), encoded by 1590063_._3_._peg_._180.
- H2O + Trehalose 6-phosphate <-> D-Glucose + D-glucose-6-phosphate in the cytosol. alpha,alpha-Trehalose-6-phosphate phosphoglucohydrolase (EC 3.2.1.122, 3.2.1.93), encoded by 1590063_._3_._peg_._1776 or 1590063_._3_._peg_._1923 or 1590063_._3_._peg_._1924.
- beta-D-Glucose 1-phosphate <-> beta-D-Glucose 6-phosphate in the cytosol. beta-D-Glucose 1-phosphate 1,6-phosphomutase (EC 5.4.2.6), encoded by 1590063_._3_._peg_._181 or 1590063_._3_._peg_._181.
- ATP + Glucose-1-phosphate <-> PPi + ADPglucose in the cytosol. ATP:alpha-D-glucose-1-phosphate adenylyltransferase (EC 2.7.7.27), encoded by 1590063_._3_._peg_._1171 and 1590063_._3_._peg_._1172.
- H2O + CELB -> 2 beta-D-Glucose in the cytosol. cellobiose glucohydrolase (EC 3.2.1.21), encoded by 1590063_._3_._peg_._1691.
- H+ + Glucose-1-phosphate + 1,3-Bisphospho-D-glycerate <-> 3-Phosphoglycerate + alpha-D-glucose-1,6-biphosphate in the cytosol. 3-phospho-D-glyceroyl-phosphate:alpha-D-glucose-1-phosphate 6-phosphotransferase (EC 2.7.1.106), encoded by 1590063_._3_._peg_._559.
- H2O + CELB -> 2 D-Glucose in the cytosol. cellobiose glucohydrolase (EC 3.2.1.21, 3.2.1.74), encoded by 1590063_._3_._peg_._1691.